Exchange and demand reactions in Acidaminococcus sp. Marseille-P4266 (metagenomic species pangenome msp_0649)
Subsystem of Gut microbiome atlas model msp_0649, a genome-scale metabolic model of Acidaminococcus sp. Marseille-P4266 (metagenomic species pangenome msp_0649). It holds 128 reactions.

Boundary reactions, boundary, both ways: Cl-; Cu2+; Mg; Ca2+; H2O; H2; Fe2+; fe3; L-Alanine; L-Arginine; L-Asparagine; L-Aspartate; L-Cysteine; L-Glutamate; L-Glutamine; L-Histidine; L-Isoleucine; L-Leucine; L-Lysine; L-Methionine; L-Phenylalanine; L-Threonine; L-Tryptophan; L-Tyrosine; L-Valine; Glycine; L-Proline; Mn2+; Co2+; Folate; H+; Zn2+; L-Serine.

Boundary reactions, boundary, enters the system: Sulfate; Phosphate; D-Glucose; Adenosine; AMP; Deoxycytidine; D-Ribose; Heme; HYXN; Inosine; LACT; L-Arabinose; Maltose; Niacin; Pyridoxal; Riboflavin; Sucrose; Uracil; Uridine; PAN; D-Fructose; D-Mannose; beta D-Galactose; Melibiose.

Boundary reactions, boundary, closed by default: NH3; Nitrite; O2; BIOT; Cytidine; Cytosine; D-Alanine; Deoxyguanosine; Deoxyinosine; Deoxyuridine; D-Serine; Glycerol; GSH; Guanine; Homocysteine; L-Inositol; Ornithine; PPi; XAN; 5'-Deoxyadenosine; BET; Calomide; Citrate; Cys-Gly; Dulcose; Glycolaldehyde; Methanol; N-Acetyl-D-glucosamine; PM; Putrescine; Sorbitol; Spermidine; Taurine; Thiamin; Oxidized glutathione; Adenine; Nicotinamide; 4-Hydroxybenzoate; D-Glutamate; N-Acetyl-D-mannosamine; Siroheme; Selenate; Menaquinone 7; 2-Demethylmenaquinone 8; Menaquinone 8; Ubiquinone-8; ABEE; Neu5Ac; Nicotinamide ribonucleotide; 1,2-Diacyl-sn-glycerol dioctadecanoyl; Oxalate; L-Fucose; Melitose; H2O2; Sulfite.

Boundary reactions, boundary, leaves the system: Biomass; D-Lactate; Ethanol; Formate; L-Lactate; Propionate; CO2; Acetate; Succinate; H2S; Acetaldehyde; Acetoacetate; Formaldehyde; Fumarate; indol; Isovaleric acid.